AGORA2 Escherichia coli EC1735: Phenylpropanoid biosynthesis
Organism: Escherichia coli EC1735
4 reactions and 2 genes.

reaction | equation | compartment | EC | gene rule | PMID
CALDHOR: Coniferyl aldehyde:NADP oxidoreductase | Coniferaldehyde + Water + Nicotinamide adenine dinucleotide phosphate <-> Ferulate + 2 proton + Nicotinamide adenine dinucleotide phosphate - reduced | cytosol | - | BE10_RS16990 or WP_001299679.1 | -
CALDOR: Coniferyl aldehyde:NAD oxidoreductase | Coniferaldehyde + Water + Nicotinamide adenine dinucleotide <-> Ferulate + 2 proton + Nicotinamide adenine dinucleotide - reduced | cytosol | - | BE10_RS16990 or WP_001299679.1 | -
SALDOR: sinapoyl aldehyde:NADP oxidoreductase | Water + Nicotinamide adenine dinucleotide phosphate + Sinapaldehyde <-> 2 proton + Nicotinamide adenine dinucleotide phosphate - reduced + Sinapate | cytosol | - | BE10_RS16990 or WP_001299679.1 | -
SPLALDOR: sinapoyl aldehyde:NAD oxidoreductase | Water + Nicotinamide adenine dinucleotide + Sinapaldehyde <-> 2 proton + Nicotinamide adenine dinucleotide - reduced + Sinapate | cytosol | - | BE10_RS16990 or WP_001299679.1 | -